Pathway: Metabolic pathways - Methanocaldococcus jannaschii (part 4 of 4)
KEGG pathway mja01100
Organism: Methanocaldococcus jannaschii (Prokaryotes > Archaea > Methanobacteriota > Methanocaldococcus)
Derived from the reference map by orthology, which does not show that the pathway is active here.

Further reactions
* D-Glucose 1-phosphate <=> dTDP-glucose. dTTP + D-Glucose 1-phosphate <=> Diphosphate + dTDP-glucose (R02328, EC 2.7.7.24). Catalysed by UDP-N-acetylglucosamine diphosphorylase / glucose-1-phosphate thymidylyltransferase / UDP-N-acetylgalactosamine diphosphorylase / glucosamine-1-phosphate N-acetyltransferase / galactosamine-1-phosphate N-acetyltransferase: MJ_1101.
* 1D-myo-Inositol 3-phosphate <=> myo-Inositol. 1D-myo-Inositol 3-phosphate + H2O <=> myo-Inositol + Orthophosphate (R01187, EC 3.1.3.25). Catalysed by myo-inositol-1(or 4)-monophosphatase: MJ_0109.
* 3'-Phosphoadenylyl sulfate <=> Sulfite. Thioredoxin + 3'-Phosphoadenylyl sulfate <=> Thioredoxin disulfide + Sulfite + Adenosine 3',5'-bisphosphate (R02021, EC 1.8.4.8). Catalysed by phosphoadenosine phosphosulfate reductase: MJ_0066.
* Dihydrolipoylprotein <=> Lipoylprotein. Dihydrolipoylprotein + NAD+ <=> Lipoylprotein + NADH + H+ (R03815, EC 1.8.1.4). Catalysed by dihydrolipoyl dehydrogenase: MJ_0636.
* UDP-alpha-D-galactose <=> UDP-glucose. UDP-glucose <=> UDP-alpha-D-galactose (R00291, EC 5.1.3.2). Catalysed by UDP-glucose 4-epimerase: MJ_0211.
* GMP <=> Guanosine. GMP + H2O <=> Guanosine + Orthophosphate (R01227, EC 3.1.3.5). Catalysed by 5'/3'-nucleotidase: MJ_0559.
* Sedoheptulose 7-phosphate <=> D-glycero-alpha-D-manno-Heptose 7-phosphate (R09769, EC 5.3.1.28). Catalysed by D-sedoheptulose 7-phosphate isomerase: MJ_1335.
* Phosphatidylserine <=> Phosphatidylethanolamine. Phosphatidylserine <=> Phosphatidylethanolamine + CO2 (R02055, EC 4.1.1.65). Catalysed by phosphatidylserine decarboxylase: MJ_0817.
* L-Arogenate <=> L-Phenylalanine. L-Arogenate <=> L-Phenylalanine + H2O + CO2 (R00691, EC 4.2.1.51). Catalysed by prephenate dehydratase: MJ_0637.
* Starch <=> D-Glucose 1-phosphate. Starch + Orthophosphate <=> Amylose + D-Glucose 1-phosphate (R02111, EC 2.4.1.1). Catalysed by glycogen phosphorylase: MJ_1631.
* D-Ribose 5-phosphate <=> 5-Phospho-alpha-D-ribose 1-diphosphate. ATP + D-Ribose 5-phosphate <=> AMP + 5-Phospho-alpha-D-ribose 1-diphosphate (R01049, EC 2.7.6.1). Catalysed by ribose-phosphate pyrophosphokinase: MJ_1366.
* ADP + Orthophosphate <=> ATP + H2O. ATP + H2O <=> ADP + Orthophosphate (R00086, EC 3.6.1.15). Catalysed by nucleoside-triphosphatase: MJ_1559.
* D-Ribose 5-phosphate + D-Glyceraldehyde 3-phosphate + L-Glutamine <=> Pyridoxal phosphate. D-Ribose 5-phosphate + D-Glyceraldehyde 3-phosphate + L-Glutamine <=> Pyridoxal phosphate + L-Glutamate + 3 H2O + Orthophosphate (R10089, EC 4.3.3.6). Catalysed by pyridoxal 5'-phosphate synthase pdxS subunit: MJ_0677; pyridoxal 5'-phosphate synthase pdxT subunit: MJ_1661.
* 2-Oxoadipate <=> Glutaryl-CoA. 2-Oxoadipate + CoA + NAD+ <=> Glutaryl-CoA + CO2 + NADH + H+ (R01933, EC 1.2.1.-). Catalysed by dihydrolipoyl dehydrogenase: MJ_0636.
* L-Glutamate <=> L-Glutamine. L-Glutamine + H2O <=> L-Glutamate + Ammonia (R00256, EC 3.5.1.2, 6.3.5.5). Catalysed by carbamoyl-phosphate synthase large subunit: MJ_1378, MJ_1381; carbamoyl-phosphate synthase small subunit: MJ_1019; phosphoribosylformylglycinamidine synthase subunit PurQ / glutaminase: MJ_1648.
* (4R)-4-Hydroxy-2-oxoglutarate <=> L-erythro-4-Hydroxyglutamate. L-erythro-4-Hydroxyglutamate + 2-Oxoglutarate <=> (4R)-4-Hydroxy-2-oxoglutarate + L-Glutamate (R05052, EC 2.6.1.1). Catalysed by aspartate aminotransferase: MJ_0001.
* Ammonia <=> Hydroxylamine. Ammonia + NAD+ + H2O <=> Hydroxylamine + NADH + H+ (R00143, EC 1.7.99.1). Catalysed by hydroxylamine reductase: MJ_0765.
* Acetate <=> Acetyl-CoA. ATP + Acetate + CoA <=> ADP + Acetyl-CoA + Orthophosphate (R00229, EC 6.2.1.13). Catalysed by acetate---CoA ligase (ADP-forming): MJ_0590.
* Pyruvate <=> L-Cysteine. L-Cysteine + H2O <=> Hydrogen sulfide + Pyruvate + Ammonia (R00782, EC 4.4.1.28). Catalysed by L-cysteine desulfidase: MJ_1025.
* L-Cysteate <=> 3-Sulfopyruvate. L-Cysteate + 2-Oxoglutarate <=> 3-Sulfopyruvate + L-Glutamate (R02433, EC 2.6.1.1). Catalysed by aspartate aminotransferase: MJ_0001.
* 3-Sulfinylpyruvate <=> 3-Sulfino-L-alanine. 3-Sulfino-L-alanine + 2-Oxoglutarate <=> 3-Sulfinylpyruvate + L-Glutamate (R02619, EC 2.6.1.1). Catalysed by aspartate aminotransferase: MJ_0001.
* Mercaptopyruvate <=> L-Cysteine. L-Cysteine + 2-Oxoglutarate <=> Mercaptopyruvate + Glutamate (R00896, EC 2.6.1.1). Catalysed by aspartate aminotransferase: MJ_0001.
* Phosphoenolpyruvate <=> Pyruvate. Nucleoside triphosphate + Pyruvate <=> NDP + Phosphoenolpyruvate (R02320, EC 2.7.1.40). Catalysed by pyruvate kinase: MJ_0108.
* Phosphoenolpyruvate <=> Enolpyruvoyl-2-diphospho-5'-guanosine. Phosphoenolpyruvate + GTP <=> Enolpyruvoyl-2-diphospho-5'-guanosine + Diphosphate (R12646, EC 2.7.7.105). Catalysed by 2-phospho-L-lactate/phosphoenolpyruvate guanylyltransferase: MJ_0887.
* Enolpyruvoyl-2-diphospho-5'-guanosine <=> Dehydro coenzyme F420-0. Enolpyruvoyl-2-diphospho-5'-guanosine + 7,8-Didemethyl-8-hydroxy-5-deazariboflavin <=> GMP + Dehydro coenzyme F420-0 (R12648, EC 2.7.8.28). Catalysed by LPPG:FO 2-phospho-L-lactate transferase: MJ_1256.
* 2-Oxoglutarate <=> Succinyl-CoA. 2-Oxoglutarate + CoA + NAD+ <=> Succinyl-CoA + CO2 + NADH + H+ (R08549, EC 1.2.1.105). Catalysed by dihydrolipoyl dehydrogenase: MJ_0636.
* D-Glutamate <=> D-Glutamine. D-Glutamine + H2O <=> D-Glutamate + Ammonia (R01579, EC 3.5.1.2). Catalysed by phosphoribosylformylglycinamidine synthase subunit PurQ / glutaminase: MJ_1648.
* 5'-Methylthioadenosine <=> 5'-S-Methyl-5'-thioinosine. 5'-Methylthioadenosine + H2O <=> 5'-S-Methyl-5'-thioinosine + Ammonia (R09660, EC 3.5.4.31). Catalysed by 5-methylthioadenosine/S-adenosylhomocysteine deaminase: MJ_1541.
* 5'-S-Methyl-5'-thioinosine <=> S-Methyl-5-thio-D-ribose 1-phosphate. 5'-S-Methyl-5'-thioinosine + Orthophosphate <=> Hypoxanthine + S-Methyl-5-thio-D-ribose 1-phosphate (R09668, EC 2.4.2.44). Catalysed by 5'-methylthioinosine phosphorylase: MJ_0060.
* Itaconate <=> Itaconyl-CoA. ATP + Itaconate + CoA <=> ADP + Orthophosphate + Itaconyl-CoA (R02404, EC 6.2.1.5). Catalysed by succinyl-CoA synthetase alpha subunit: MJ_1246; succinyl-CoA synthetase beta subunit: MJ_0210.
* D-Fructose 1,6-bisphosphate <=> 6-Deoxy-5-ketofructose 1-phosphate. Methylglyoxal + D-Fructose 1,6-bisphosphate <=> D-Glyceraldehyde 3-phosphate + 6-Deoxy-5-ketofructose 1-phosphate (R10049, EC 2.2.1.11). Catalysed by fructose-bisphosphate aldolase / 6-deoxy-5-ketofructose 1-phosphate synthase: MJ_1585.
* 6-Deoxy-5-ketofructose 1-phosphate <=> 2-Amino-3,7-dideoxy-D-threo-hept-6-ulosonic acid. L-Aspartate 4-semialdehyde + 6-Deoxy-5-ketofructose 1-phosphate <=> 2-Amino-3,7-dideoxy-D-threo-hept-6-ulosonic acid + Hydroxypyruvaldehyde phosphate (R08568, EC 2.2.1.10). Catalysed by fructose-bisphosphate aldolase / 2-amino-3,7-dideoxy-D-threo-hept-6-ulosonate synthase: MJ_0400.
* 2-Amino-3,7-dideoxy-D-threo-hept-6-ulosonic acid <=> 3-Dehydroquinate. 2-Amino-3,7-dideoxy-D-threo-hept-6-ulosonic acid + H2O + NAD+ <=> 3-Dehydroquinate + Ammonia + NADH + H+ (R08569, EC 1.4.1.24). Catalysed by 3-dehydroquinate synthase II: MJ_1249.
* GDP <=> GTP. GTP + Pyruvate <=> GDP + Phosphoenolpyruvate (R00430, EC 2.7.1.40). Catalysed by pyruvate kinase: MJ_0108.
* GTP <=> 3',5'-Cyclic GMP. GTP <=> 3',5'-Cyclic GMP + Diphosphate (R00434, EC 4.6.1.1). Catalysed by adenylate cyclase, class 2: MJ_0240.
* GMP <=> Guanosine. ATP + Guanosine <=> ADP + GMP (R01228, EC 2.7.1.73). Catalysed by nucleoside kinase: MJ_0406.
* Xanthosine 5'-phosphate <=> Xanthosine. Xanthosine 5'-phosphate + H2O <=> Xanthosine + Orthophosphate (R02719, EC 3.1.3.5). Catalysed by 5'/3'-nucleotidase: MJ_0559.
* dGTP <=> dGMP. dGTP + H2O <=> dGMP + Diphosphate (R01855, EC 3.6.1.-). Catalysed by XTP/dITP diphosphohydrolase: MJ_0226.
* Deoxyguanosine <=> dGMP. dGMP + H2O <=> Deoxyguanosine + Orthophosphate (R01968, EC 3.1.3.5). Catalysed by 5'/3'-nucleotidase: MJ_0559.
* GTP <=> 2-Amino-5-formylamino-6-(5-phospho-D-ribosylamino)pyrimidin-4(3H)-one. GTP + 3 H2O <=> 2-Amino-5-formylamino-6-(5-phospho-D-ribosylamino)pyrimidin-4(3H)-one + 2 Orthophosphate (R07306, EC 3.5.4.29). Catalysed by GTP cyclohydrolase IIa: MJ_0145.
* 2-Amino-5-formylamino-6-(5-phospho-D-ribosylamino)pyrimidin-4(3H)-one <=> 2,5-Diamino-6-(5-phospho-D-ribosylamino)pyrimidin-4(3H)-one. 2-Amino-5-formylamino-6-(5-phospho-D-ribosylamino)pyrimidin-4(3H)-one + H2O <=> 2,5-Diamino-6-(5-phospho-D-ribosylamino)pyrimidin-4(3H)-one + Formate (R09374, EC 3.5.1.102). Catalysed by 2-amino-5-formylamino-6-ribosylaminopyrimidin-4(3H)-one 5'-monophosphate deformylase: MJ_0116.
* GTP <=> 7,8-Dihydroneopterin 2',3'-cyclic phosphate. GTP + H2O <=> 7,8-Dihydroneopterin 2',3'-cyclic phosphate + Formate + Diphosphate (R10348, EC 3.5.4.39). Catalysed by GTP cyclohydrolase IV: MJ_0775.
* 7,8-Dihydroneopterin 2',3'-cyclic phosphate <=> Dihydroneopterin phosphate. 7,8-Dihydroneopterin 2',3'-cyclic phosphate + H2O <=> Dihydroneopterin phosphate (R10344, EC 3.1.4.56). Catalysed by 7,8-dihydroneopterin 2',3'-cyclic phosphate phosphodiesterase: MJ_0837.
* 7,8-Dihydroneopterin 2',3'-cyclic phosphate <=> 7,8-Dihydroneopterin 2'-phosphate. 7,8-Dihydroneopterin 2',3'-cyclic phosphate + H2O <=> 7,8-Dihydroneopterin 2'-phosphate (R10345, EC 3.1.4.56). Catalysed by 7,8-dihydroneopterin 2',3'-cyclic phosphate phosphodiesterase: MJ_0837.
* GTP <=> dGTP. GTP + Formate <=> dGTP + CO2 + H2O (R11633, EC 1.1.98.6). Catalysed by ribonucleoside-triphosphate reductase (formate): MJ_0832.
* AMP <=> Adenine. AMP + Diphosphate <=> Adenine + 5-Phospho-alpha-D-ribose 1-diphosphate (R00190, EC 2.4.2.7). Catalysed by adenine phosphoribosyltransferase: MJ_1655.
* ATP <=> 3',5'-Cyclic AMP. ATP <=> 3',5'-Cyclic AMP + Diphosphate (R00089, EC 4.6.1.1). Catalysed by adenylate cyclase, class 2: MJ_0240.
* dATP <=> dADP. dATP + Pyruvate <=> dADP + Phosphoenolpyruvate (R01138, EC 2.7.1.40). Catalysed by pyruvate kinase: MJ_0108.
* dADP <=> dAMP. ATP + dAMP <=> ADP + dADP (R01547, EC 2.7.4.3). Catalysed by adenylate kinase: MJ_0479; adenylate kinase: MJ_1050.
* dAMP <=> Deoxyadenosine. dAMP + H2O <=> Deoxyadenosine + Orthophosphate (R02088, EC 3.1.3.5). Catalysed by 5'/3'-nucleotidase: MJ_0559.
* ATP <=> dATP. ATP + Formate <=> dATP + CO2 + H2O (R11634, EC 1.1.98.6). Catalysed by ribonucleoside-triphosphate reductase (formate): MJ_0832.
* 1-(5'-Phosphoribosyl)-5-amino-4-imidazolecarboxamide <=> 5-Amino-4-imidazolecarboxyamide. 1-(5'-Phosphoribosyl)-5-amino-4-imidazolecarboxamide + Diphosphate <=> 5-Amino-4-imidazolecarboxyamide + 5-Phospho-alpha-D-ribose 1-diphosphate (R04378, EC 2.4.2.7). Catalysed by adenine phosphoribosyltransferase: MJ_1655.
* IMP <=> Inosine. ATP + Inosine <=> ADP + IMP (R01131, EC 2.7.1.73). Catalysed by nucleoside kinase: MJ_0406.
* Hypoxanthine <=> Adenine. Adenine + H2O <=> Hypoxanthine + Ammonia (R01244, EC 3.5.4.2). Catalysed by adenine deaminase: MJ_1459.
* 2-Oxobutanoate <=> Propanoyl-CoA. 2 Oxidized ferredoxin + 2-Oxobutanoate + CoA <=> 2 Reduced ferredoxin + Propanoyl-CoA + CO2 + 2 H+ (R01199, EC 1.2.7.1). Catalysed by pyruvate ferredoxin oxidoreductase alpha subunit: MJ_0267; pyruvate ferredoxin oxidoreductase beta subunit: MJ_0266; pyruvate ferredoxin oxidoreductase delta subunit: MJ_0268; pyruvate ferredoxin oxidoreductase gamma subunit: MJ_0269.
* D-Fructose 1-phosphate <=> Glycerone phosphate. D-Fructose 1-phosphate <=> Glycerone phosphate + D-Glyceraldehyde (R02568, EC 4.1.2.13). Catalysed by fructose 1,6-bisphosphate aldolase/phosphatase: MJ_0299; fructose-bisphosphate aldolase / 6-deoxy-5-ketofructose 1-phosphate synthase: MJ_1585; fructose-bisphosphate aldolase / 2-amino-3,7-dideoxy-D-threo-hept-6-ulosonate synthase: MJ_0400.
* D-Fructose 1-phosphate <=> 6-Deoxy-5-ketofructose 1-phosphate. Methylglyoxal + D-Fructose 1-phosphate <=> D-Glyceraldehyde + 6-Deoxy-5-ketofructose 1-phosphate (R10050, EC 2.2.1.11). Catalysed by fructose-bisphosphate aldolase / 6-deoxy-5-ketofructose 1-phosphate synthase: MJ_1585.
* beta-D-Glucose <=> beta-D-Glucose 6-phosphate. beta-D-Glucose + ADP <=> beta-D-Glucose 6-phosphate + AMP (R09086, EC 2.7.1.147). Catalysed by ADP-dependent phosphofructokinase/glucokinase: MJ_1604.
* CMP <=> Cytidine. CMP + H2O <=> Cytidine + Orthophosphate (R00511, EC 3.1.3.5). Catalysed by 5'/3'-nucleotidase: MJ_0559.
* CMP <=> Cytidine. ATP + Cytidine <=> ADP + CMP (R00513, EC 2.7.1.213). Catalysed by nucleoside kinase: MJ_0406.
* CDP <=> CMP. ATP + CMP <=> ADP + CDP (R00512, EC 2.7.4.25). Catalysed by CMP/dCMP kinase: MJ_0656.
* dUDP <=> dUMP. ATP + dUMP <=> ADP + dUDP (R02098, EC 2.7.4.9). Catalysed by dTMP kinase: MJ_0293.
* dUTP <=> UTP. UTP + Formate <=> dUTP + CO2 + H2O (R11635, EC 1.1.98.6). Catalysed by ribonucleoside-triphosphate reductase (formate): MJ_0832.
* dCTP <=> dUMP. dCTP + 2 H2O <=> dUMP + Diphosphate + Ammonia (R07307, EC 3.5.4.30). Catalysed by dCTP deaminase (dUMP-forming): MJ_0430.
* CTP <=> dCTP. CTP + Formate <=> dCTP + CO2 + H2O (R11636, EC 1.1.98.6). Catalysed by ribonucleoside-triphosphate reductase (formate): MJ_0832.
* L-Serine <=> 5,10-Methylenetetrahydromethanopterin. L-Serine + 5,6,7,8-Tetrahydromethanopterin <=> 5,10-Methylenetetrahydromethanopterin + Glycine + H2O (R09099, EC 2.1.2.1). Catalysed by glycine hydroxymethyltransferase: MJ_1597.
* Protoporphyrin <=> Magnesium protoporphyrin. ATP + Protoporphyrin + Magnesium cation + H2O <=> ADP + Orthophosphate + Magnesium protoporphyrin + 2 H+ (R03877, EC 6.6.1.1). Catalysed by magnesium chelatase subunit I: MJ_0911.
* UMP <=> Uridine. UMP + H2O <=> Uridine + Orthophosphate (R00963, EC 3.1.3.5). Catalysed by 5'/3'-nucleotidase: MJ_0559.
* Riboflavin <=> FMN. CTP + Riboflavin <=> CDP + FMN (R08574, EC 2.7.1.161). Catalysed by riboflavin kinase, archaea type: MJ_0056.
* Thiamin diphosphate <=> Thiamin monophosphate. Thiamin diphosphate + H2O <=> Thiamin monophosphate + Orthophosphate (R00615, EC 3.6.1.15). Catalysed by nucleoside-triphosphatase: MJ_1559.
* Thiamin diphosphate <=> Thiamin triphosphate. Thiamin diphosphate + ADP <=> Thiamin triphosphate + AMP (R11319, EC 2.7.4.3). Catalysed by adenylate kinase: MJ_0479.
* Inositol 1-phosphate <=> myo-Inositol. Inositol 1-phosphate + H2O <=> myo-Inositol + Orthophosphate (R01185, EC 3.1.3.25). Catalysed by myo-inositol-1(or 4)-monophosphatase: MJ_0109.
* L-Aspartate 4-semialdehyde <=> L-Homocysteine. Hydrogen sulfide + L-Aspartate 4-semialdehyde + 2 Reduced ferredoxin + 2 H+ <=> L-Homocysteine + H2O + 2 Oxidized ferredoxin (R12505, EC 2.8.1.16). Catalysed by L-aspartate semialdehyde sulfurtransferase: MJ_0100; L-aspartate semialdehyde sulfurtransferase ferredoxin: MJ_0099.
* Nicotinate D-ribonucleotide <=> Nicotinate D-ribonucleoside. Nicotinate D-ribonucleotide + H2O <=> Nicotinate D-ribonucleoside + Orthophosphate (R03346, EC 3.1.3.5). Catalysed by 5'/3'-nucleotidase: MJ_0559.
* NAD+ <=> NADP+. ATP + NAD+ <=> ADP + NADP+ (R00104, EC 2.7.1.23). Catalysed by NAD+ kinase: MJ_0917.
* dGDP <=> dGTP. dGTP + Pyruvate <=> dGDP + Phosphoenolpyruvate (R01858, EC 2.7.1.40). Catalysed by pyruvate kinase: MJ_0108.
* dCDP <=> dCMP. ATP + dCMP <=> ADP + dCDP (R01665, EC 2.7.4.25). Catalysed by CMP/dCMP kinase: MJ_0656.
* Formylmethanofuran <=> Formate. Formylmethanofuran + H2O <=> Formate + Methanofuran (R08060, EC 1.2.7.12). Catalysed by formylmethanofuran dehydrogenase subunit A: MJ_1169; formylmethanofuran dehydrogenase subunit C: MJ_1171; formylmethanofuran dehydrogenase subunit D: MJ_1168; 4Fe-4S ferredoxin: MJ_1165; 4Fe-4S ferredoxin: MJ_1166; 4Fe-4S ferredoxin: MJ_1167.
* Formate <=> CO2. Formate + Coenzyme F420 <=> CO2 + Reduced coenzyme F420 (R10797, EC 1.17.98.3). Catalysed by formate dehydrogenase (coenzyme F420) beta subunit: MJ_0005; formate dehydrogenase (coenzyme F420) alpha subunit: MJ_0006.
* Links Coenzyme M + 5-Methyl-H4SPT and 2-(Methylthio)ethanesulfonate + Tetrahydrosarcinapterin. 5-Methyl-H4SPT + Coenzyme M + 2 Sodium cation(side 1) <=> Tetrahydrosarcinapterin + 2-(Methylthio)ethanesulfonate + 2 Sodium cation(side 2) (R12291, EC 7.2.1.4). Catalysed by tetrahydromethanopterin S-methyltransferase subunit A: MJ_0851; tetrahydromethanopterin S-methyltransferase subunit B: MJ_0850; tetrahydromethanopterin S-methyltransferase subunit C: MJ_0849; tetrahydromethanopterin S-methyltransferase subunit D: MJ_0848; tetrahydromethanopterin S-methyltransferase subunit E: MJ_0847; tetrahydromethanopterin S-methyltransferase subunit F: MJ_0852; tetrahydromethanopterin S-methyltransferase subunit G: MJ_0853; tetrahydromethanopterin S-methyltransferase subunit H: MJ_0854.
* Indole <=> L-Tryptophan. L-Serine + Indole <=> L-Tryptophan + H2O (R00674, EC 4.2.1.20). Catalysed by tryptophan synthase alpha chain: MJ_1038; tryptophan synthase beta chain: MJ_1037.
* Thymidine <=> dTMP. dTMP + H2O <=> Thymidine + Orthophosphate (R01569, EC 3.1.3.5). Catalysed by 5'/3'-nucleotidase: MJ_0559.
* Coenzyme F420 <=> Coenzyme F420-3. ATP + Coenzyme F420 + L-Glutamate <=> ADP + Coenzyme F420-3 + Orthophosphate (R09401, EC 6.3.2.32). Catalysed by gamma-F420-2:alpha-L-glutamate ligase: MJ_1001.
* 7,8-Diaminononanoate <=> 8-Amino-7-(carboxyamino)nonanoate. 7,8-Diaminononanoate + CO2 <=> 8-Amino-7-(carboxyamino)nonanoate (R12933, EC 6.3.3.3). Catalysed by dethiobiotin synthetase: MJ_1299.
* Biotin <=> Biotinyl-5'-AMP. ATP + Biotin <=> Diphosphate + Biotinyl-5'-AMP (R01074, EC 6.3.4.15). Catalysed by BirA family transcriptional regulator, biotin operon repressor / biotin---[acetyl-CoA-carboxylase] ligase: MJ_1619.
* Biotinyl-5'-AMP <=> Holo-[carboxylase]. Biotinyl-5'-AMP + Apo-[carboxylase] <=> AMP + Holo-[carboxylase] (R05145, EC 6.3.4.15). Catalysed by BirA family transcriptional regulator, biotin operon repressor / biotin---[acetyl-CoA-carboxylase] ligase: MJ_1619.
* HCO3- <=> CO2. HCO3- + H+ <=> CO2 + H2O (R10092, EC 4.2.1.1). Catalysed by carbonic anhydrase: MJ_0304.
* Starch <=> Dextrin. Starch <=> Dextrin + Maltose (R02112, EC 3.2.1.1). Catalysed by alpha-amylase: MJ_1611.
* Maltodextrin <=> Maltose. Maltodextrin + H2O <=> Maltose (R11262, EC 3.2.1.1). Catalysed by alpha-amylase: MJ_1611.
* S-Adenosyl-L-homocysteine <=> S-Inosyl-L-homocysteine. S-Adenosyl-L-homocysteine + H2O <=> S-Inosyl-L-homocysteine + Ammonia (R00193, EC 3.5.4.28). Catalysed by 5-methylthioadenosine/S-adenosylhomocysteine deaminase: MJ_1541.
* S-Inosyl-L-homocysteine <=> L-Homocysteine. S-Inosyl-L-homocysteine + H2O <=> Inosine + L-Homocysteine (R12588, EC 3.13.1.9). Catalysed by S-inosyl-L-homocysteine hydrolase: MJ_1388.
* Reduced FMN <=> Prenylated FMNH2. Dimethylallyl phosphate + Reduced FMN <=> Prenylated FMNH2 + Orthophosphate (R11225, EC 2.5.1.129). Catalysed by flavin prenyltransferase: MJ_0102.
* 5,6,7,8-Tetrahydromethanopterin + Formaldehyde <=> 5,10-Methylenetetrahydromethanopterin. 5,6,7,8-Tetrahydromethanopterin + Formaldehyde <=> 5,10-Methylenetetrahydromethanopterin + H2O (R08058, EC 4.2.1.147). Catalysed by bifunctional enzyme Fae/Hps: MJ_1447.
* Molybdoenzyme molybdenum cofactor <=> Guanylyl molybdenum cofactor. Molybdoenzyme molybdenum cofactor + GTP <=> Guanylyl molybdenum cofactor + Diphosphate (R11581, EC 2.7.7.77). Catalysed by molybdenum cofactor guanylyltransferase: MJ_1663.
* Propanoate <=> Propanoyl-CoA. ATP + Propanoate + CoA <=> ADP + Orthophosphate + Propanoyl-CoA (R00920, EC 6.2.1.13). Catalysed by acetate---CoA ligase (ADP-forming): MJ_0590.
* myo-Inositol 4-phosphate <=> myo-Inositol. myo-Inositol 4-phosphate + H2O <=> myo-Inositol + Orthophosphate (R01186, EC 3.1.3.25). Catalysed by myo-inositol-1(or 4)-monophosphatase: MJ_0109.
* N-Methylhydantoin <=> N-Carbamoylsarcosine. ATP + N-Methylhydantoin + 2 H2O <=> ADP + Orthophosphate + N-Carbamoylsarcosine (R03187, EC 3.5.2.14). Catalysed by N-methylhydantoinase A: MJ_0964; N-methylhydantoinase B: MJ_0963.
* D-Glucose 6-phosphate <=> D-Fructose 6-phosphate (R00771, EC 5.3.1.9). Catalysed by glucose-6-phosphate isomerase: MJ_1605.
* L-Fuculose 1-phosphate <=> Glycerone phosphate. L-Fuculose 1-phosphate <=> Glycerone phosphate + (S)-Lactaldehyde (R02262, EC 4.1.2.17). Catalysed by L-fuculose-phosphate aldolase: MJ_1418.
* L-Asparagine <=> L-Aspartate. ATP + L-Aspartate + L-Glutamine + H2O <=> AMP + Diphosphate + L-Asparagine + L-Glutamate (R00578, EC 6.3.5.4). Catalysed by asparagine synthase (glutamine-hydrolysing): MJ_1056, MJ_1116.
* ITP <=> IDP. ITP + H2O <=> IDP + Orthophosphate (R00719, EC 3.6.1.73). Catalysed by inosine/xanthosine triphosphatase: MJ_0261.
* ITP <=> IMP. ITP + H2O <=> IMP + Diphosphate (R00720, EC 3.6.1.66). Catalysed by XTP/dITP diphosphohydrolase: MJ_0226.
* ITP <=> IDP. ATP + IDP <=> ADP + ITP (R00722, EC 2.7.4.6). Catalysed by nucleoside-diphosphate kinase: MJ_1265.
* Deoxycytidine <=> dCMP. dCMP + H2O <=> Deoxycytidine + Orthophosphate (R01664, EC 3.1.3.5). Catalysed by 5'/3'-nucleotidase: MJ_0559.
* (S)-Lactaldehyde <=> (S)-Lactate. (S)-Lactaldehyde + NAD+ + H2O <=> (S)-Lactate + NADH + H+ (R01446, EC 1.2.1.22). Catalysed by lactaldehyde dehydrogenase: MJ_1411.
* Nicotinamide-beta-riboside <=> Nicotinamide D-ribonucleotide. Nicotinamide D-ribonucleotide + H2O <=> Nicotinamide-beta-riboside + Orthophosphate (R02323, EC 3.1.3.5). Catalysed by 5'/3'-nucleotidase: MJ_0559.
* Nicotinamide D-ribonucleotide <=> NAD+. ATP + Nicotinamide D-ribonucleotide <=> Diphosphate + NAD+ (R00137, EC 2.7.7.1). Catalysed by nicotinamide-nucleotide adenylyltransferase: MJ_0541.
* Deoxyuridine <=> dUMP. dUMP + H2O <=> Deoxyuridine + Orthophosphate (R02102, EC 3.1.3.5). Catalysed by 5'/3'-nucleotidase: MJ_0559.
* beta-D-Fructose 6-phosphate <=> alpha-D-Glucose 6-phosphate. alpha-D-Glucose 6-phosphate <=> beta-D-Fructose 6-phosphate (R02740, EC 5.3.1.9). Catalysed by glucose-6-phosphate isomerase: MJ_1605.
* XTP <=> Xanthosine 5'-phosphate. XTP + H2O <=> Xanthosine 5'-phosphate + Diphosphate (R02720, EC 3.6.1.66). Catalysed by XTP/dITP diphosphohydrolase: MJ_0226.
* Reduced coenzyme F420 <=> Coenzyme F420. Coenzyme F420 + Hydrogen <=> Reduced coenzyme F420 (R03025, EC 1.12.98.1). Catalysed by coenzyme F420 hydrogenase subunit alpha: MJ_0727; coenzyme F420 hydrogenase subunit beta: MJ_0032, MJ_0725, MJ_1349; coenzyme F420 hydrogenase subunit delta: MJ_0030, MJ_0253; coenzyme F420 hydrogenase subunit gamma: MJ_0031, MJ_0726.
* 3'-AMP <=> Adenosine. 3'-AMP + H2O <=> Adenosine + Orthophosphate (R01562, EC 3.1.3.6). Catalysed by 5'/3'-nucleotidase: MJ_0559.
* 3'-UMP <=> Uridine. 3'-UMP + H2O <=> Uridine + Orthophosphate (R01877, EC 3.1.3.6). Catalysed by 5'/3'-nucleotidase: MJ_0559.
* Carbamate <=> Carbamoyl phosphate. ATP + Carbamate <=> ADP + Carbamoyl phosphate (R01395, EC 6.3.5.5). Catalysed by carbamoyl-phosphate synthase large subunit: MJ_1378, MJ_1381; carbamoyl-phosphate synthase small subunit: MJ_1019.
* Selenophosphoric acid <=> L-Selenocysteinyl-tRNA(Sec). L-Seryl-tRNA(Sec) + Selenophosphoric acid <=> L-Selenocysteinyl-tRNA(Sec) + Orthophosphate (R08219, EC 2.9.1.1). Catalysed by L-seryl-tRNA(Ser) seleniumtransferase: MJ_0158.
* Selenophosphoric acid <=> L-Selenocysteinyl-tRNA(Sec). O-Phosphoseryl-tRNA(Sec) + Selenophosphoric acid + H2O <=> L-Selenocysteinyl-tRNA(Sec) + 2 Orthophosphate (R08224, EC 2.9.1.2). Catalysed by O-phospho-L-seryl-tRNASec:L-selenocysteinyl-tRNA synthase: MJ_0610.
* Glutaminyl-tRNA <=> L-Glutamyl-tRNA(Gln). Glutaminyl-tRNA + L-Glutamate + Orthophosphate + ADP <=> L-Glutamyl-tRNA(Gln) + L-Glutamine + ATP + H2O (R03905, EC 6.3.5.7). Catalysed by aspartyl-tRNA(Asn)/glutamyl-tRNA(Gln) amidotransferase subunit A: MJ_1160; aspartyl-tRNA(Asn)/glutamyl-tRNA(Gln) amidotransferase subunit B: MJ_0160; aspartyl-tRNA(Asn)/glutamyl-tRNA(Gln) amidotransferase subunit C: MJ_0243; glutamyl-tRNA(Gln) amidotransferase subunit E: MJ_0019; glutamyl-tRNA(Gln) amidotransferase subunit D: MJ_0020.
* 3'-CMP <=> Cytidine. 3'-CMP + H2O <=> Cytidine + Orthophosphate (R02370, EC 3.1.3.6). Catalysed by 5'/3'-nucleotidase: MJ_0559.
* Selenohomocysteine <=> L-Selenomethionine. Selenohomocysteine + 5-Methyltetrahydropteroyltri-L-glutamate <=> L-Selenomethionine + Tetrahydropteroyltri-L-glutamate (R09365, EC 2.1.1.14). Catalysed by 5-methyltetrahydropteroyltriglutamate--homocysteine methyltransferase: MJ_1473.
* L-Selenomethionine <=> Selenomethionyl-tRNA(Met). ATP + L-Selenomethionine + tRNA(Met) <=> AMP + Diphosphate + Selenomethionyl-tRNA(Met) (R04773, EC 6.1.1.10). Catalysed by methionyl-tRNA synthetase: MJ_1263.
* Guanosine 3'-phosphate <=> Guanosine. Guanosine 3'-phosphate + H2O <=> Guanosine + Orthophosphate (R02148, EC 3.1.3.6). Catalysed by 5'/3'-nucleotidase: MJ_0559.
* Cobalt-precorrin 3 <=> Cobalt-precorrin 4. Cobalt-precorrin 3 + S-Adenosyl-L-methionine <=> Cobalt-precorrin 4 + S-Adenosyl-L-homocysteine (R05809, EC 2.1.1.131). Catalysed by precorrin-3B C17-methyltransferase / cobalt-factor III methyltransferase: MJ_0813.
* (S)-2-Aminobutanoate <=> 2-Oxobutanoate. (S)-2-Aminobutanoate + 2-Oxoglutarate <=> 2-Oxobutanoate + L-Glutamate (R10991, EC 2.6.1.42). Catalysed by branched-chain amino acid aminotransferase: MJ_1008.

Other genes on the map
* MJ_1242: methyl coenzyme M reductase system, component A2 (atwA) [K00400]
* MJ_1662: methyl coenzyme M reductase system, component A2-like [K00400]
* MJ_1226: plasma membrane ATPase 1 (aha1) [K01535; EC 7.1.2.1]
* MJ_0223: hypothetical protein [K02107]
* MJ_0217: H+-transporting ATP synthase, subunit A (atpA) [K02117; EC 7.1.2.2, 7.2.2.1]
* MJ_0216: H+-transporting ATP synthase, subunit B (atpB) [K02118]
* MJ_0219: H+-transporting ATP synthase, subunit C (atpC) [K02119]
* MJ_0615: H+-transporting ATP synthase, subunit D (atpD) [K02120]
* MJ_0220: H+-transporting ATP synthase, subunit E (atpE) [K02121]
* MJ_0218: H+-transporting ATP synthase, subunit F (atpF) [K02122]
* MJ_0222: H+-transporting ATP synthase, subunit I (atpI) [K02123]
* MJ_0221: H+-transporting ATP synthase, subunit K (atpK) [K02124]
* MJ_0844: methyl coenzyme M reductase I, operon protein C (mcrC) [K03421]
* MJ_0118: methyl coenzyme M reductase II, operon protein D (mtrD) [K03422]
* MJ_0843: methyl coenzyme M reductase I, operon protein D (mcrD) [K03422]
* MJ_1480: conserved hypothetical protein [K28013; EC 4.3.1.12]

Modules complete in this genome
* Lysine biosynthesis, DAP aminotransferase pathway, aspartate => lysine (M00527)
* Valine/isoleucine biosynthesis, pyruvate => valine / 2-oxobutanoate => isoleucine (M00019)
* Tryptophan biosynthesis, chorismate => tryptophan (M00023)
* C10-C20 isoprenoid biosynthesis, bacteria (M00364)
* C10-C20 isoprenoid biosynthesis, archaea (M00365)
* Ornithine biosynthesis, glutamate => ornithine (M00028)
* Adenine ribonucleotide biosynthesis, IMP => ADP,ATP (M00049)
* De novo pyrimidine biosynthesis, glutamine (+ PRPP) => UMP (M00051)
* Pyrimidine ribonucleotide biosynthesis, UMP => UDP/UTP,CDP/CTP (M00052)
* Polyamine biosynthesis, arginine => agmatine => putrescine => spermidine (M00133)
* Glycolysis, core module involving three-carbon compounds (M00002)
* PRPP biosynthesis, ribose-5P => PRPP (M00005)
* Glycolysis (Embden-Meyerhof pathway), glucose => pyruvate (M00001)
* Pentose phosphate pathway, non-oxidative phase, fructose-6P => ribose-5P (M00007)
* Threonine biosynthesis, aspartate => homoserine => threonine (M00018)
* F420 biosynthesis, archaea (M00378)
* Biotin biosynthesis, pimeloyl-ACP/CoA => biotin (M00123)
* Isoleucine biosynthesis, pyruvate => 2-oxobutanoate (M00535)
* Incomplete reductive citrate cycle, acetyl-CoA => oxoglutarate (M00620)
* Acetyl-CoA pathway, CO2 => acetyl-CoA (M00422)
* 2-Oxocarboxylic acid chain extension, 2-oxoglutarate => 2-oxoadipate => 2-oxopimelate => 2-oxosuberate (M00608)
* V/A-type ATPase, prokaryotes (M00159)
* Biotin biosynthesis, BioW pathway, pimelate => pimeloyl-CoA => biotin (M00577)
* Pentose phosphate pathway, archaea, fructose-6P => ribose-5P (M00580)
* Leucine biosynthesis, 2-oxoisovalerate => 2-oxoisocaproate (M00432)
* Pyruvate oxidation, pyruvate => acetyl-CoA (M00307)
* C5 isoprenoid biosynthesis, mevalonate pathway, archaea (M00849)
* Arginine biosynthesis, ornithine => arginine (M00844)
* Molybdenum cofactor biosynthesis, GTP => molybdenum cofactor (M00880)
* Pentose bisphosphate pathway (nucleoside degradation), archaea, nucleoside/NMP => 3-PGA/glycerone phosphate (M00968)
* UDP-GlcNAc biosynthesis, prokaryotes, Fru-6P => UDP-GlcNAc (M00909)
* Pyridoxal phosphate biosynthesis, R5P + glyceraldehyde-3P + glutamine => pyridoxal-P (M00916)
* Methanofuran biosynthesis (M00935)
* Thiamine biosynthesis, archaea, AIR (+ NAD+) => TMP/TPP (M00896)
* Cobalamin biosynthesis, anaerobic, uroporphyrinogen III => sirohydrochlorin => cobyrinate a,c-diamide (M00924)
* UDP-GlcA/GalA biosynthesis, UDP-Glc => UDP-GlcA => UDP-GalA (M00999)
* UDP-ManNAcA biosynthesis, UDP-GlcNAc => UDP-ManNAcA (M01014)

Related pathways
* Glycolysis / Gluconeogenesis; Citrate cycle (TCA cycle); Pentose phosphate pathway; Pentose and glucuronate interconversions; Fructose and mannose metabolism; Galactose metabolism; Ascorbate and aldarate metabolism; Fatty acid degradation; Oxidative phosphorylation; Arginine biosynthesis; Purine metabolism; Pyrimidine metabolism; Alanine, aspartate and glutamate metabolism; Glycine, serine and threonine metabolism; Monobactam biosynthesis; Cysteine and methionine metabolism; Valine, leucine and isoleucine degradation; Valine, leucine and isoleucine biosynthesis; Lysine biosynthesis; Lysine degradation; Arginine and proline metabolism; Histidine metabolism; Tyrosine metabolism; Phenylalanine metabolism; Tryptophan metabolism; Phenylalanine, tyrosine and tryptophan biosynthesis; Novobiocin biosynthesis; beta-Alanine metabolism; Selenocompound metabolism; D-Amino acid metabolism; Glutathione metabolism; Starch and sucrose metabolism; Amino sugar and nucleotide sugar metabolism; Streptomycin biosynthesis; Inositol phosphate metabolism; Glycerophospholipid metabolism; Pyruvate metabolism; Glyoxylate and dicarboxylate metabolism; Nitrotoluene degradation; Propanoate metabolism; Butanoate metabolism; C5-Branched dibasic acid metabolism; One carbon pool by folate; Methane metabolism; Carbon fixation by Calvin cycle; Other carbon fixation pathways; Thiamine metabolism; Riboflavin metabolism; Vitamin B6 metabolism; Nicotinate and nicotinamide metabolism; Pantothenate and CoA biosynthesis; Biotin metabolism; Lipoic acid metabolism; Folate biosynthesis; Porphyrin metabolism; Terpenoid backbone biosynthesis; Nitrogen metabolism; Sulfur metabolism; Biosynthesis of various plant secondary metabolites
